Lipopolysaccharide biosynthesis in Prevotella ruminicola (strain ATCC 19189 / JCM 8958 / 23)
Subsystem of Path2Models BMID000000141980, a genome-scale metabolic model of Prevotella ruminicola (strain ATCC 19189 / JCM 8958 / 23). It holds 12 reactions and 19 genes.
The model assigns no subsystems; reactions are grouped by the KEGG pathway of their KEGG reaction, so a group may be only a fragment of its pathway. Arrows are two-way because the pipeline did not curate directions.

reaction | equation | compartment | EC | gene rule | PMID
R05146 | (KDO)2-(lauroyl)-lipid IVA + holo-[acyl-carrier protein] <=> a dodecanoyl-[acp] + (KDO)2-lipid IVA | intracellular | 2.3.1.- | PRU_RS14935 | -
CMP-3-deoxy-D-manno-oct-2-ulosonate:(KDO)-lipid IVA 3-deoxy-D-manno-oct-2-ulosonate transferase | H(+) + CMP + (KDO)2-lipid IVA <=> (KDO)-lipid IVA + CMP-3-deoxy-D-manno-octulosonate | intracellular | 2.4.99.13 | PRU_RS11160 | -
CTP:3-deoxy-D-manno-octulosonate cytidylyltransferase | H(+) + diphosphate(3-) + CMP-3-deoxy-D-manno-octulosonate <=> CTP(3-) + 3-deoxy-D-manno-octulosonate | intracellular | 2.7.7.38 | kdsB or MetaCyc_GHX6_1261_MONOMER | -
3-Deoxy-D-manno-octulosonate-8-phosphate 8-phosphohydrolase | phosphate + 3-deoxy-D-manno-octulosonate <=> 8-phosphonato-3-deoxy-D-manno-oct-2-ulosonate(3-) + H2O | intracellular | 3.1.3.45 | PRU_RS06275 or MetaCyc_GHX6_1160_MONOMER | -
phosphoenolpyruvate:D-arabinose-5-phosphate C-(1-carboxyvinyl)transferase (phosphate-hydrolysing, 2-carboxy-2-oxoethyl-forming) | D-arabinose 5-phosphate + H2O + phosphoenolpyruvate <=> 8-phosphonato-3-deoxy-D-manno-oct-2-ulosonate(3-) + phosphate | intracellular | 2.5.1.55, 4.1.2.16 | kdsA or kdsA or MetaCyc_GHX6_430_MONOMER or MetaCyc_GHX6_1571_MONOMER | -
CMP-3-deoxy-D-manno-oct-2-ulosonate:lipid IVA 3-deoxy-D-manno-oct-2-ulosonate transferase | H(+) + (KDO)-lipid IVA + CMP <=> lipid IVA(4-) + CMP-3-deoxy-D-manno-octulosonate | intracellular | 2.4.99.12 | PRU_RS11160 | -
ATP:2,3,2',3'-tetrakis(3-hydroxytetradecanoyl)-D-glucosaminyl-beta-D-1,6-glucosaminyl-alpha-phosphate 4-O'-phosphotransferase | H(+) + lipid IVA(4-) + ADP <=> lipid A disaccharide + ATP | intracellular | 2.7.1.130 | lpxK or MetaCyc_GHX6_302_MONOMER | -
UDP-2,3-bis(3-hydroxytetradecanoyl)glucosamine:2,3-bis-(3-hydroxytetradecanoyl)-alpha-D-glucosaminyl-1-phosphate 2,3-bis(3-hydroxytetradecanoyl)-glucosaminyltransferase | H(+) + lipid A disaccharide + UDP <=> UDP-2,3-bis(3-hydroxytetradecanoyl)-D-glucosamine(2-) + lipid X(2-) | intracellular | 2.4.1.182 | lpxB or MetaCyc_GHX6_19_MONOMER | -
UDP-2,3-bis[(3R)-3-hydroxymyristoyl]-alpha-D-glucosamine 2,3-bis[(3R)-3-hydroxymyristoyl]-beta-D-glucosaminyl 1-phosphate phosphohydrolase | 2 H(+) + lipid X(2-) + UMP(2-) <=> UDP-2,3-bis(3-hydroxytetradecanoyl)-D-glucosamine(2-) + H2O | intracellular | 3.6.1.54 | PRU_RS11615 or MetaCyc_GHX6_2182_MONOMER | -
(3R)-3-hydroxymyristoyl-[acyl-carrier protein]:UDP-3-O-[(3R)-3-hydroxymyristoyl]-alpha-D-glucosamine N-acetyltransferase | UDP-2,3-bis(3-hydroxytetradecanoyl)-D-glucosamine(2-) + holo-[acyl-carrier protein] <=> (3R)-3-Hydroxytetradecanoyl-[acyl-carrier protein] + UDP-3-O-[(3R)-3-hydroxytetradecanoyl]-D-glucosamine(1-) | intracellular | 2.3.1.191 | lpxD | -
(R)-3-Hydroxytetradecanoly-[acyl-carrier-protein]:UDP-N-acetyl-glucosamine 3-O-(3-hydroxytetradecanoyl)transferase | UDP-3-O-[(3R)-3-hydroxytetradecanoyl]-N-acetyl-alpha-D-glucosamine + holo-[acyl-carrier protein] <=> (3R)-3-Hydroxytetradecanoyl-[acyl-carrier protein] + UDP-N-acetyl-alpha-D-glucosamine(2-) | intracellular | 2.3.1.129 | lpxA or lpxA | -
UDP-3-O-[(3R)-3-hydroxymyristoyl]-N-acetylglucosamine amidohydrolase | H2O + UDP-3-O-[(3R)-3-hydroxytetradecanoyl]-N-acetyl-alpha-D-glucosamine <=> UDP-3-O-[(3R)-3-hydroxytetradecanoyl]-D-glucosamine(1-) + acetate | intracellular | 3.5.1.108 | PRU_RS03600 or MetaCyc_GHX6_684_MONOMER | -

Genes: kdsB, MetaCyc_GHX6_1261_MONOMER, PRU_RS06275, MetaCyc_GHX6_1160_MONOMER, lpxK, MetaCyc_GHX6_302_MONOMER, lpxB, MetaCyc_GHX6_19_MONOMER, PRU_RS14935, PRU_RS11160, PRU_RS11615, MetaCyc_GHX6_2182_MONOMER, kdsA, MetaCyc_GHX6_430_MONOMER, MetaCyc_GHX6_1571_MONOMER, lpxD, PRU_RS03600, MetaCyc_GHX6_684_MONOMER, lpxA